One subsystem of GEM_ADVE_OB3b_sMMO (junwony/OB3b_GEM), a genome-scale metabolic model of an organism or community that the file does not name: 87 reactions and 16 genes.
The model file names no subsystems; reactions are grouped by the subsystem or pathway that their identifiers have in BiGG, VMH, KEGG or MetaCyc, so a group may be only a fragment of its pathway.

- H2O + 1-Acyl-sn-glycero-3-phosphoethanolamine hexadec-9-enoyl ⇌ H+ + Glycerophosphoethanolamine + hexadecenoate in the cytosol. Lysophospholipase L1 (2-acylglycerophosphoethanolamine, n-C16:1) (periplasm) (EC 3.1.1.5), encoded by ADVE02_v2_12293 or ADVE02_v2_10847.
- H2O + 2-Acyl-sn-glycero-3-phosphoethanolamine dodecanoyl ⇌ H+ + Glycerophosphoethanolamine + ddca in the cytosol. Lysophospholipase L2 (2-acylglycerophosphoethanolamine, n-C12:0) (EC 3.1.1.5), encoded by ADVE02_v2_12293 or ADVE02_v2_10847.
- H2O + L-2-Lysophosphatidylethanolamine ⇌ H+ + Glycerophosphoethanolamine + octadecenoate in the cytosol. Lysophospholipase L1 (2-acylglycerophosphoethanolamine, n-C18:1) (periplasm) (EC 3.1.1.5), encoded by ADVE02_v2_12293 or ADVE02_v2_10847.
- H2O + 2-Acyl-sn-glycero-3-phosphoethanolamine (n-C16:0) ⇌ H+ + Palmitate + Glycerophosphoethanolamine in the cytosol. Lysophospholipase L2 (2-acylglycerophosphoethanolamine, n-C16:0) (EC 3.1.1.5), encoded by ADVE02_v2_12293 or ADVE02_v2_10847.
- H2O + 1-hexadecanoyl-sn-glycerol 3-phosphate ⇌ 2 H+ + Glycerol-3-phosphate + Palmitate in the cytosol. Lysophospholipase L1 (2-acylglycerophosphotidate, n-C16:0) (periplasm) (EC 3.1.1.5), encoded by ADVE02_v2_12293 or ADVE02_v2_10847.
- H2O + 2-dodecanoyl-sn-glycerol 3-phosphate ⇌ 2 H+ + Glycerol-3-phosphate + ddca in the cytosol. Lysophospholipase L2 (2-acylglycerophosphotidate, n-C12:0) (EC 3.1.1.5), encoded by ADVE02_v2_12293 or ADVE02_v2_10847.
- H2O + 1-dodecanoyl-sn-glycerol 3-phosphate ⇌ H+ + Glycerol-3-phosphate + ddca in the cytosol. Lysophospholipase L1 (2-acylglycerophosphotidate, n-C12:0) (periplasm) (EC 3.1.1.5), encoded by ADVE02_v2_12293 or ADVE02_v2_10847.
- H2O + 2-octadec-11-enoyl-sn-glycerol 3-phosphate ⇌ 2 H+ + Glycerol-3-phosphate + octadecenoate in the cytosol. Lysophospholipase L2 (2-acylglycerophosphotidate, n-C18:1) (EC 3.1.1.5), encoded by ADVE02_v2_12293 or ADVE02_v2_10847.
- H2O + 1-octadec-11-enoyl-sn-glycerol 3-phosphate ⇌ 2 H+ + Glycerol-3-phosphate + octadecenoate in the cytosol. Lysophospholipase L1 (2-acylglycerophosphotidate, n-C18:1) (periplasm) (EC 3.1.1.5), encoded by ADVE02_v2_12293 or ADVE02_v2_10847.
- NADP + Glycerol-3-phosphate ⇌ NADPH + H+ + Glycerone-phosphate in the cytosol. sn-Glycerol-3-phosphate:NADP+ 2-oxidoreductase (EC 1.1.1.94), encoded by ADVE02_v2_12699.
- NAD + Glycerol-3-phosphate ⇌ NADH + H+ + Glycerone-phosphate in the cytosol. sn-Glycerol-3-phosphate:NAD+ 2-oxidoreductase (EC 1.1.1.94, 1.1.1.8), encoded by ADVE02_v2_12699.
- FAD + H+ + Glycerol-3-phosphate ⇌ Glycerone-phosphate + FADH2 in the cytosol. sn-Glycerol-3-phosphate:(acceptor) 2-oxidoreductase (EC 1.1.99.5, 1.1.5.3), encoded by ADVE02_v2_12836.
- Glycerol-3-phosphate + CDP-1,2-dihexadecanoylglycerol ⇌ CMP + Phosphatidylglycerophosphate dihexadecanoyl in the cytosol. Phosphatidylglycerol synthase (n-C16:0) (EC 2.7.8.5), encoded by ADVE02_v2_10059 and ADVE02_v2_14390.
- Glycerol-3-phosphate + CDP-1,2-dioctadec-11-enoylglycerol ⇌ CMP + Phosphatidylglycerophosphate dioctadec-11-enoyl in the cytosol. Phosphatidylglycerol synthase (n-C18:1) (EC 2.7.8.5), encoded by ADVE02_v2_10059 and ADVE02_v2_14390.
- H2O + 2-octadecanoyl-sn-glycerol 3-phosphate ⇌ 2 H+ + Glycerol-3-phosphate + ocdca in the cytosol. Lysophospholipase L2 (2-acylglycerophosphotidate, n-C18:0) (EC 3.1.1.5), encoded by ADVE02_v2_12293 or ADVE02_v2_10847.
- H2O + 1-octadecanoyl-sn-glycerol 3-phosphate ⇌ H+ + Glycerol-3-phosphate + ocdca in the cytosol. Lysophospholipase L1 (2-acylglycerophosphotidate, n-C18:0) (periplasm) (EC 3.1.1.5), encoded by ADVE02_v2_12293 or ADVE02_v2_10847.
- H2O + 2-hexadec-9-enoyl-sn-glycerol 3-phosphate ⇌ 2 H+ + Glycerol-3-phosphate + hexadecenoate in the cytosol. Lysophospholipase L2 (2-acylglycerophosphotidate, n-C16:1) (EC 3.1.1.5), encoded by ADVE02_v2_12293 or ADVE02_v2_10847.
- Glycerol-3-phosphate + Dodecanoyl-ACP → ACP + 1-dodecanoyl-sn-glycerol 3-phosphate in the cytosol. glycerol-3-phosphate acyltransferase (C12:0) (EC 2.3.1.15), encoded by ADVE02_v2_14384 and ADVE02_v2_10432.
- H+ + Dodecanoyl-ACP + 1-dodecanoyl-sn-glycerol 3-phosphate → ACP + 1,2-didodecanoyl-sn-glycerol 3-phosphate in the cytosol. 1-tetradecanoyl-sn-glycerol 3-phosphate O-acyltransferase (n-C12:0) (EC 2.3.1.51), encoded by ADVE02_v2_10240 and ADVE02_v2_13042.
- CTP + 1,2-didodecanoyl-sn-glycerol 3-phosphate ⇌ PPi + H+ + CDP-1,2-didodecanoylglycerol in the cytosol. CDP-diacylglycerol synthetase (n-C12:0) (EC 2.7.7.41), encoded by ADVE02_v2_13501 and ADVE02_v2_10560.
- L-Serine + CDP-1,2-didodecanoylglycerol → CMP + 2 H+ + phosphatidylserine didodecanoyl in the cytosol. Phosphatidylserine syntase (n-C12:0) (EC 2.7.8.8), encoded by ADVE02_v2_14465.
- 2 H+ + phosphatidylserine didodecanoyl ⇌ CO2 + phosphatidylethanolamine didodecanoyl in the cytosol. Phosphatidylserine decarboxylase (n-C12:0) (EC 4.1.1.65), encoded by ADVE02_v2_14466.
- Glycerol-3-phosphate + CDP-1,2-didodecanoylglycerol ⇌ CMP + Phosphatidylglycerophosphate didodecanoyl in the cytosol. Phosphatidylglycerol synthase (n-C12:0) (EC 2.7.8.5), encoded by ADVE02_v2_10059 and ADVE02_v2_14390.
- Glycerol-3-phosphate + CDP-1,2-dioctadecanoylglycerol ⇌ CMP + Phosphatidylglycerophosphate dioctadecanoyl in the cytosol. Phosphatidylglycerol synthase (n-C18:0) (EC 2.7.8.5), encoded by ADVE02_v2_10059 and ADVE02_v2_14390.
- Phosphatidylglycerophosphate dioctadecanoyl + H2O → H+ + Phosphate + Phosphatidylglycerol dioctadecanoyl in the cytosol. phosphatidylglycerol phosphate phosphatase (n-C18:0) (EC 3.1.3.27), no gene assigned.
- H2O + 2-hexadecanoyl-sn-glycerol 3-phosphate ⇌ 2 H+ + Glycerol-3-phosphate + Palmitate in the cytosol. Lysophospholipase L2 (2-acylglycerophosphotidate, n-C16:0) (EC 3.1.1.5), encoded by ADVE02_v2_12293 or ADVE02_v2_10847.
- Glycerol-3-phosphate + Myristoyl-ACP → ACP + 1-tetradecanoyl-sn-glycerol 3-phosphate in the cytosol. glycerol-3-phosphate acyltransferase (C14:0) (EC 2.3.1.15), encoded by ADVE02_v2_14384 and ADVE02_v2_10432.
- H+ + Myristoyl-ACP + 1-tetradecanoyl-sn-glycerol 3-phosphate → ACP + 1,2-ditetradecanoyl-sn-glycerol 3-phosphate in the cytosol. 1-tetradecanoyl-sn-glycerol 3-phosphate O-acyltransferase (n-C14:0) (EC 2.3.1.51), encoded by ADVE02_v2_10240 and ADVE02_v2_13042.
- CTP + 1,2-ditetradecanoyl-sn-glycerol 3-phosphate ⇌ PPi + H+ + CDP-1,2-ditetradecanoylglycerol in the cytosol. CDP-diacylglycerol synthetase (n-C14:0) (EC 2.7.7.41), encoded by ADVE02_v2_13501 and ADVE02_v2_10560.
- L-Serine + CDP-1,2-ditetradecanoylglycerol → CMP + 2 H+ + phosphatidylserine ditetradecanoyl in the cytosol. Phosphatidylserine syntase (n-C14:0) (EC 2.7.8.8), encoded by ADVE02_v2_14465.
- 2 H+ + phosphatidylserine ditetradecanoyl ⇌ CO2 + phosphatidylethanolamine ditetradecanoyl in the cytosol. Phosphatidylserine decarboxylase (n-C14:0) (EC 4.1.1.65), encoded by ADVE02_v2_14466.
- Glycerol-3-phosphate + CDP-1,2-ditetradecanoylglycerol ⇌ CMP + Phosphatidylglycerophosphate ditetradecanoyl in the cytosol. Phosphatidylglycerol synthase (n-C14:0) (EC 2.7.8.5), encoded by ADVE02_v2_10059 and ADVE02_v2_14390.
- H2O + 1-tetradecanoyl-sn-glycerol 3-phosphate ⇌ H+ + Glycerol-3-phosphate + Myristic acid in the cytosol. Lysophospholipase L1 (2-acylglycerophosphotidate, n-C14:0) (periplasm) (EC 3.1.1.5), encoded by ADVE02_v2_12293 or ADVE02_v2_10847.
- 2 H+ + Glycerol-3-phosphate + Octadecenoyl-ACP → ACP + 1-octadec-11-enoyl-sn-glycerol 3-phosphate in the cytosol. glycerol-3-phosphate acyltransferase (C18:1) (EC 2.3.1.15), encoded by ADVE02_v2_14384 and ADVE02_v2_10432.
- H+ + Octadecenoyl-ACP + 1-octadec-11-enoyl-sn-glycerol 3-phosphate → ACP + 1,2-dioctadec-11-enoyl-sn-glycerol 3-phosphate in the cytosol. 1-octadec-7-enoyl-sn-glycerol 3-phosphate O-acyltransferase (n-C18:1) (EC 2.3.1.51), encoded by ADVE02_v2_10240 and ADVE02_v2_13042.
- CTP + 1,2-dioctadec-11-enoyl-sn-glycerol 3-phosphate ⇌ PPi + H+ + CDP-1,2-dioctadec-11-enoylglycerol in the cytosol. CDP-diacylglycerol synthetase (n-C18:1) (EC 2.7.7.41), encoded by ADVE02_v2_13501 and ADVE02_v2_10560.
- L-Serine + CDP-1,2-dioctadec-11-enoylglycerol → CMP + 2 H+ + phosphatidylserine dioctadec-11-enoyl in the cytosol. Phosphatidylserine syntase (n-C18:1) (EC 2.7.8.8), encoded by ADVE02_v2_14465.
- 2 H+ + phosphatidylserine dioctadec-11-enoyl ⇌ CO2 + phosphatidylethanolamine dioctadec-11-enoyl in the cytosol. Phosphatidylserine decarboxylase (n-C18:1) (EC 4.1.1.65), encoded by ADVE02_v2_14466.
- Glycerol-3-phosphate + CDP-1,2-ditetradec-7-enoylglycerol ⇌ CMP + Phosphatidylglycerophosphate ditetradec-7-enoyl in the cytosol. Phosphatidylglycerol synthase (n-C14:1) (EC 2.7.8.5), encoded by ADVE02_v2_10059 and ADVE02_v2_14390.
- H2O + 2-tetradecanoyl-sn-glycerol 3-phosphate ⇌ 2 H+ + Glycerol-3-phosphate + Myristic acid in the cytosol. Lysophospholipase L2 (2-acylglycerophosphotidate, n-C14:0) (EC 3.1.1.5), encoded by ADVE02_v2_12293 or ADVE02_v2_10847.
- 2 H+ + Glycerol-3-phosphate + Tetradecenoyl-ACP → ACP + 1-tetradec-7-enoyl-sn-glycerol 3-phosphate in the cytosol. glycerol-3-phosphate acyltransferase (C14:1) (EC 2.3.1.15), encoded by ADVE02_v2_14384 and ADVE02_v2_10432.
- H2O + 1-tetradec-7-enoyl-sn-glycerol 3-phosphate → 2 H+ + Glycerol-3-phosphate + tetradecenoate in the cytosol. Lysophospholipase L1 (2-acylglycerophosphotidate, n-C14:1) (periplasm) (EC 3.1.1.5), encoded by ADVE02_v2_12293 or ADVE02_v2_10847.
- 2 H+ + Glycerol-3-phosphate + Hexadecenoyl-ACP → ACP + 1-hexadec-9-enoyl-sn-glycerol 3-phosphate in the cytosol. glycerol-3-phosphate acyltransferase (C16:1) (EC 2.3.1.15), encoded by ADVE02_v2_14384 and ADVE02_v2_10432.
- H+ + Hexadecenoyl-ACP + 1-hexadec-9-enoyl-sn-glycerol 3-phosphate → ACP + 1,2-dihexadec-9-enoyl-sn-glycerol 3-phosphate in the cytosol. 1-hexadec-7-enoyl-sn-glycerol 3-phosphate O-acyltransferase (n-C16:1) (EC 2.3.1.51), encoded by ADVE02_v2_10240 and ADVE02_v2_13042.
- CTP + 1,2-dihexadec-9-enoyl-sn-glycerol 3-phosphate ⇌ PPi + H+ + CDP-1,2-dihexadec-9-enoylglycerol in the cytosol. CDP-diacylglycerol synthetase (n-C16:1) (EC 2.7.7.41), encoded by ADVE02_v2_13501 and ADVE02_v2_10560.
- L-Serine + CDP-1,2-dihexadec-9-enoylglycerol → CMP + 2 H+ + phosphatidylserine dihexadec-9-enoyl in the cytosol. Phosphatidylserine syntase (n-C16:1) (EC 2.7.8.8), encoded by ADVE02_v2_14465.
- 2 H+ + phosphatidylserine dihexadec-9-enoyl ⇌ CO2 + phosphatidylethanolamine dihexadec-9enoyl in the cytosol. Phosphatidylserine decarboxylase (n-C16:1) (EC 4.1.1.65), encoded by ADVE02_v2_14466.
- Glycerol-3-phosphate + CDP-1,2-dihexadec-9-enoylglycerol ⇌ CMP + Phosphatidylglycerophosphate dihexadec-9-enoyl in the cytosol. Phosphatidylglycerol synthase (n-C16:1) (EC 2.7.8.5), encoded by ADVE02_v2_10059 and ADVE02_v2_14390.
- H2O + 1-hexadec-9-enoyl-sn-glycerol 3-phosphate ⇌ 2 H+ + Glycerol-3-phosphate + hexadecenoate in the cytosol. Lysophospholipase L1 (2-acylglycerophosphotidate, n-C16:1) (periplasm) (EC 3.1.1.5), encoded by ADVE02_v2_12293 or ADVE02_v2_10847.
- H2O + 1-Acyl-sn-glycero-3-phosphoglycerol hexadec-9-enoyl ⇌ H+ + Glycerophosphoglycerol + hexadecenoate in the cytosol. Lysophospholipase L1 (2-acylglycerophosphoglycerol, n-C16:1) (periplasm) (EC 3.1.1.5), encoded by ADVE02_v2_12293 or ADVE02_v2_10847.
- H2O + Glycerophosphoglycerol → H+ + Glycerol-3-phosphate + Glycerol in the cytosol. Glycerophosphodiester phosphodiesterase (Glycerophosphoglycerol) (EC 3.1.4.46), encoded by ADVE02_v2_14293 and ADVE02_v2_14270.
- H2O + 2-Acyl-sn-glycero-3-phosphoglycerol dodecanoyl ⇌ H+ + ddca + Glycerophosphoglycerol in the cytosol. Lysophospholipase L2 (2-acylglycerophosphoglycerol, n-C12:0) (EC 3.1.1.5), encoded by ADVE02_v2_12293 or ADVE02_v2_10847.
- H2O + 1-Acyl-sn-glycero-3-phosphoethanolamine dodecanoyl ⇌ H+ + Glycerophosphoethanolamine + ddca in the cytosol. Lysophospholipase L1 (2-acylglycerophosphoethanolamine, n-C12:0) (periplasm) (EC 3.1.1.5), encoded by ADVE02_v2_12293 or ADVE02_v2_10847.
- H2O + 2-Acyl-sn-glycero-3-phosphoethanolamine octadec-11-enoyl ⇌ H+ + Glycerophosphoethanolamine + octadecenoate in the cytosol. Lysophospholipase L2 (2-acylglycerophosphoethanolamine, n-C18:1) (EC 3.1.1.5), encoded by ADVE02_v2_12293 or ADVE02_v2_10847.
- H2O + 2-Acyl-sn-glycero-3-phosphoethanolamine tetradecanoyl ⇌ H+ + Glycerophosphoethanolamine + Myristic acid in the cytosol. Lysophospholipase L2 (2-acylglycerophosphoethanolamine, n-C14:0) (EC 3.1.1.5), encoded by ADVE02_v2_12293 or ADVE02_v2_10847.
- H2O + 2-Acyl-sn-glycero-3-phosphoethanolamine (n-C18:0) ⇌ H+ + Glycerophosphoethanolamine + ocdca in the cytosol. Lysophospholipase L2 (2-acylglycerophosphoethanolamine, n-C18:0) (EC 3.1.1.5), encoded by ADVE02_v2_12293 or ADVE02_v2_10847.
- H2O + 1-Acyl-sn-glycero-3-phosphoethanolamine tetradecanoyl ⇌ H+ + Glycerophosphoethanolamine + Myristic acid in the cytosol. Lysophospholipase L1 (2-acylglycerophosphoethanolamine, n-C14:0) (periplasm) (EC 3.1.1.5), encoded by ADVE02_v2_12293 or ADVE02_v2_10847.
- H2O + Glycerophosphoethanolamine → H+ + Glycerol-3-phosphate + Aminoethanol in the cytosol. sn-Glycero-3-phosphoethanolamine glycerophosphohydrolase (EC 3.1.4.46, 3.1.4.2), encoded by ADVE02_v2_14270 and ADVE02_v2_14293.
- H2O + 1-Acyl-sn-glycero-3-phosphoethanolamine hexadecanoyl ⇌ H+ + Palmitate + Glycerophosphoethanolamine in the cytosol. Lysophospholipase L1 (2-acylglycerophosphoethanolamine, n-C16:0) (periplasm) (EC 3.1.1.5), encoded by ADVE02_v2_12293 or ADVE02_v2_10847.
- H2O + 1-Acyl-sn-glycero-3-phosphoglycerol hexadecanoyl ⇌ H+ + Palmitate + Glycerophosphoglycerol in the cytosol. Lysophospholipase L1 (2-acylglycerophosphoglycerol, n-C16:0) (periplasm) (EC 3.1.1.5), encoded by ADVE02_v2_12293 or ADVE02_v2_10847.
- H2O + 2-Acyl-sn-glycero-3-phosphoglycerol hexadecanoyl ⇌ H+ + Palmitate + Glycerophosphoglycerol in the cytosol. Lysophospholipase L2 (2-acylglycerophosphoglycerol, n-C16:0) (EC 3.1.1.5), encoded by ADVE02_v2_12293 or ADVE02_v2_10847.
- H2O + 1-Acyl-sn-glycero-3-phosphoglycerol octadecanoyl ⇌ H+ + ocdca + Glycerophosphoglycerol in the cytosol. Lysophospholipase L1 (2-acylglycerophosphoglycerol, n-C18:0) (periplasm) (EC 3.1.1.5), encoded by ADVE02_v2_12293 or ADVE02_v2_10847.
- H2O + 2-Acyl-sn-glycero-3-phosphoglycerol octadecanoyl ⇌ H+ + ocdca + Glycerophosphoglycerol in the cytosol. Lysophospholipase L2 (2-acylglycerophosphoglycerol, n-C18:0) (EC 3.1.1.5), encoded by ADVE02_v2_12293 or ADVE02_v2_10847.
- H2O + 1-Acyl-sn-glycero-3-phosphoglycerol tetradec-7-enoyl ⇌ H+ + Glycerophosphoglycerol + tetradecenoate in the cytosol. Lysophospholipase L1 (2-acylglycerophosphoglycerol, n-C14:1) (periplasm) (EC 3.1.1.5), encoded by ADVE02_v2_12293 or ADVE02_v2_10847.
- H2O + 2-Acyl-sn-glycero-3-phosphoglycerol tetradecanoyl ⇌ H+ + Glycerophosphoglycerol + Myristic acid in the cytosol. Lysophospholipase L2 (2-acylglycerophosphoglycerol, n-C14:0) (EC 3.1.1.5), encoded by ADVE02_v2_12293 or ADVE02_v2_10847.
- H2O + 2-Acyl-sn-glycero-3-phosphoglycerol octadec-11-enoyl ⇌ H+ + Glycerophosphoglycerol + octadecenoate in the cytosol. Lysophospholipase L2 (2-acylglycerophosphoglycerol, n-C18:1) (EC 3.1.1.5), encoded by ADVE02_v2_12293 or ADVE02_v2_10847.
- H2O + 1-Acyl-sn-glycero-3-phosphoglycerol dodecanoyl ⇌ H+ + ddca + Glycerophosphoglycerol in the cytosol. Lysophospholipase L1 (2-acylglycerophosphoglycerol, n-C12:0) (periplasm) (EC 3.1.1.5), encoded by ADVE02_v2_12293 or ADVE02_v2_10847.
- H2O + 1-Acyl-sn-glycero-3-phosphoglycerol tetradecanoyl ⇌ H+ + Glycerophosphoglycerol + Myristic acid in the cytosol. Lysophospholipase L1 (2-acylglycerophosphoglycerol, n-C14:0) (periplasm) (EC 3.1.1.5), encoded by ADVE02_v2_12293 or ADVE02_v2_10847.
- H2O + 1-Acyl-sn-glycero-3-phosphoglycerol octadec-11-enoyl ⇌ H+ + Glycerophosphoglycerol + octadecenoate in the cytosol. Lysophospholipase L1 (2-acylglycerophosphoglycerol, n-C18:1) (periplasm) (EC 3.1.1.5), encoded by ADVE02_v2_12293 or ADVE02_v2_10847.
- H2O + 2-Acyl-sn-glycero-3-phosphoglycerol hexadec-9-enoyl ⇌ H+ + Glycerophosphoglycerol + hexadecenoate in the cytosol. Lysophospholipase L2 (2-acylglycerophosphoglycerol, n-C16:1) (EC 3.1.1.5), encoded by ADVE02_v2_12293 or ADVE02_v2_10847.
- H2O + 2-Acyl-sn-glycero-3-phosphoethanolamine hexadec-9-enoyl ⇌ H+ + Glycerophosphoethanolamine + hexadecenoate in the cytosol. Lysophospholipase L2 (2-acylglycerophosphoethanolamine, n-C16:1) (EC 3.1.1.5), encoded by ADVE02_v2_12293 or ADVE02_v2_10847.
- H2O + 1-Acyl-sn-glycero-3-phosphoethanolamine tetradec-7-enoyl ⇌ H+ + Glycerophosphoethanolamine + tetradecenoate in the cytosol. Lysophospholipase L1 (2-acylglycerophosphoethanolamine, n-C14:1) (periplasm) (EC 3.1.1.5), encoded by ADVE02_v2_12293 or ADVE02_v2_10847.
- H+ + Tetradecenoyl-ACP + 1-tetradec-7-enoyl-sn-glycerol 3-phosphate → ACP + 1,2-ditetradec-7-enoyl-sn-glycerol 3-phosphate in the cytosol. 1-tetradec-7-enoyl-sn-glycerol 3-phosphate O-acyltransferase (n-C14:1) (EC 2.3.1.51), encoded by ADVE02_v2_10240 and ADVE02_v2_13042.
- CTP + 1,2-ditetradec-7-enoyl-sn-glycerol 3-phosphate ⇌ PPi + H+ + CDP-1,2-ditetradec-7-enoylglycerol in the cytosol. CDP-diacylglycerol synthetase (n-C14:1) (EC 2.7.7.41), encoded by ADVE02_v2_13501 and ADVE02_v2_10560.
- L-Serine + CDP-1,2-ditetradec-7-enoylglycerol → CMP + 2 H+ + phosphatidylserine ditetradec-7-enoyl in the cytosol. Phosphatidylserine syntase (n-C14:1) (EC 2.7.8.8), encoded by ADVE02_v2_14465.
- 2 H+ + phosphatidylserine ditetradec-7-enoyl ⇌ CO2 + phosphatidylethanolamine ditetradec-7-enoyl in the cytosol. Phosphatidylserine decarboxylase (n-C14:1) (EC 4.1.1.65), encoded by ADVE02_v2_14466.
- H2O + Glycerophosphocholine → H+ + Glycerol-3-phosphate + Choline in the cytosol. sn-Glycero-3-phosphocholine glycerophosphohydrolase (EC 3.1.4.46, 3.1.4.2), encoded by ADVE02_v2_14270 and ADVE02_v2_14293.
- CTP + 1,2-dioctadecanoyl-sn-glycerol 3-phosphate ⇌ PPi + H+ + CDP-1,2-dioctadecanoylglycerol in the cytosol. CDP-diacylglycerol synthetase (n-C18:0) (EC 2.7.7.41), encoded by ADVE02_v2_13501 and ADVE02_v2_10560.
- L-Serine + CDP-1,2-dioctadecanoylglycerol → CMP + 2 H+ + phosphatidylserine dioctadecanoyl in the cytosol. Phosphatidylserine syntase (n-C18:0) (EC 2.7.8.8), encoded by ADVE02_v2_14465.
- 2 H+ + phosphatidylserine dioctadecanoyl ⇌ CO2 + phosphatidylethanolamine dioctadecanoyl in the cytosol. Phosphatidylserine decarboxylase (n-C18:0) (EC 4.1.1.65), encoded by ADVE02_v2_14466.
- H2O + 2-Acyl-sn-glycero-3-phosphoglycerol tetradec-7-enoyl → H+ + Glycerophosphoglycerol + tetradecenoate in the cytosol. Lysophospholipase L2 (2-acylglycerophosphoglycerol, n-C14:1) (EC 3.1.1.5), encoded by ADVE02_v2_12293 or ADVE02_v2_10847.
- H2O + 2-Acyl-sn-glycero-3-phosphoethanolamine tetradec-7-enoyl → H+ + Glycerophosphoethanolamine + tetradecenoate in the cytosol. Lysophospholipase L2 (2-acylglycerophosphoethanolamine, n-C14:1) (EC 3.1.1.5), encoded by ADVE02_v2_12293 or ADVE02_v2_10847.
- CTP + 1,2-dihexadecanoyl-sn-glycerol 3-phosphate ⇌ PPi + H+ + CDP-1,2-dihexadecanoylglycerol in the cytosol. CDP-diacylglycerol synthetase (n-C16:0) (EC 2.7.7.41), encoded by ADVE02_v2_13501 and ADVE02_v2_10560.
- L-Serine + CDP-1,2-dihexadecanoylglycerol → CMP + 2 H+ + phosphatidylserine dihexadecanoyl in the cytosol. Phosphatidylserine syntase (n-C16:0) (EC 2.7.8.8), encoded by ADVE02_v2_14465.
- 2 H+ + phosphatidylserine dihexadecanoyl ⇌ CO2 + phosphatidylethanolamine dihexadecanoyl in the cytosol. Phosphatidylserine decarboxylase (n-C16:0) (EC 4.1.1.65), encoded by ADVE02_v2_14466.
- H2O + H+ + L-2-Lysophosphatidylethanolamine → Glycerophosphoethanolamine + ocdca in the cytosol. Lysophospholipase L1 (2-acylglycerophosphoethanolamine, n-C18:0) (periplasm) (EC 3.1.1.5), encoded by ADVE02_v2_12293 or ADVE02_v2_10847.
- H2O + 2-tetradec-7-enoyl-sn-glycerol 3-phosphate → 2 H+ + Glycerol-3-phosphate + tetradecenoate in the cytosol. Lysophospholipase L2 (2-acylglycerophosphotidate, n-C14:1) (EC 3.1.1.5), encoded by ADVE02_v2_12293 or ADVE02_v2_10847.

Subsystem: Glycerophospholipid metabolism